Inositol phosphate metabolism in an organism or community that the file does not name
Subsystem of bin35.mdl (vicru93/Community-scale-metabolic-modelling-in-AD), a genome-scale metabolic model of an organism or community that the file does not name. It holds 3 reactions and 3 genes.
The model file names no subsystems; reactions are grouped by the subsystem or pathway that their identifiers have in BiGG, VMH, KEGG or MetaCyc, so a group may be only a fragment of its pathway.

1. 1D-myo-Inositol 1-phosphate phosphohydrolase, EC 3.1.3.25
   H2O + Inositol 1-phosphate => Phosphate + L-Inositol  (cytosol)
   Genes: bin35_IDBA_re-assembly_contigs.fa_assembly.RAST.CDS.2841
   Rhea 27673, 27671; KEGG R01185; MetaNetX MNXR101570

2. myo-Inositol-1-phosphate synthase
   Inositol 1-phosphate <=> D-glucose-6-phosphate  (cytosol)
   Genes: bin35_IDBA_re-assembly_contigs.fa_assembly.RAST.CDS.1398_mRNA and bin35_IDBA_re-assembly_contigs.fa_assembly.RAST.CDS.1398
   MetaNetX MNXR101571

3. 1D-myo-Inositol 4-phosphate phosphohydrolase, EC 3.1.3.25
   H2O + Inositol 4-phosphate => Phosphate + L-Inositol  (cytosol)
   Genes: bin35_IDBA_re-assembly_contigs.fa_assembly.RAST.CDS.2841
   Rhea 30738, 30736; KEGG R01186; MetaNetX MNXR101579